Phosphotransferase system (PTS) - Azoarcus sp. KH32C
KEGG pathway aza02060
Organism: Azoarcus sp. KH32C (Prokaryotes > Bacteria > Betaproteobacteria > Azoarcus)
Projected from a reference pathway through KEGG orthologs, so not all of it need apply to this organism.
Class: Environmental Information Processing > Membrane transport

Interactions and regulation (reference wiring, genes placed by orthology)
- Key: -> activation, -| inhibition, => induced expression, =| repressed expression, --- binding, -+- dissociation, ..> indirect effect, -/- lost interaction, ... state change.
- ptsI -> ptsH (phosphorylation)
- ptsH -> ptsL (phosphorylation)
- ptsL is linked to D-Mannose 6-phosphate (relation type not given)
- D-Mannose is linked to ptsL (relation type not given)
- Nitrogen is linked to ptsN (relation type not given)

Genes
- ptsI (AZKH_4536): PEP-utilizing enzyme, component EI of PTS system [K08483; EC 2.7.3.9]
- ptsH (AZKH_4535): sugar transport PTS system phosphocarrier protein HPr [K02784]
- ptsL (AZKH_4534): putative IIA component of sugar transport PTS system [K02793; EC 2.7.1.191]
- ptsN (AZKH_4327): phosphotransferase system mannitol/fructose-specific IIA domain-containing protein [K02806; EC 2.7.1.-]
